EMBL GEMs Aerococcus christensenii CCUG28831: Transport, extracellular
Organism: Aerococcus christensenii CCUG28831
33 reactions and 9 genes.
The model file names no subsystems; reactions are grouped by the subsystem or pathway that their identifiers have in BiGG, VMH, KEGG or MetaCyc, so a group may be only a fragment of its pathway.

reaction | equation | compartment | EC | gene rule | PMID
Acetoacetate transport via proton symport | Acetoacetate [extracellular space] + H+ [extracellular space] <=> Acetoacetate [cytosol] + H+ [cytosol] | several | - | - | -
Acetaldehyde reversible transport | Acetaldehyde [extracellular space] <=> Acetaldehyde [cytosol] | several | - | none (spontaneous) | -
L alanine reversible transport via proton symport | L-Alanine [extracellular space] + H+ [extracellular space] <=> L-Alanine [cytosol] + H+ [cytosol] | several | - | AWM71_RS03010 [WP_060776599_1] or AWM71_RS05360 [WP_060776987_1] | -
Alanine-Sodium symporter | L-Alanine [extracellular space] + Sodium [extracellular space] => L-Alanine [cytosol] + Sodium [cytosol] | several | - | AWM71_RS03010 [WP_060776599_1] | -
D arabinose reversible transport | D Arabinose [extracellular space] <=> D Arabinose [cytosol] | several | - | - | -
Butyrate transport via proton symport, reversible | Butyrate (n-C4:0) [extracellular space] + H+ [extracellular space] <=> Butyrate (n-C4:0) [cytosol] + H+ [cytosol] | several | - | - | -
Benzoate transport (diffusion) | Benzoate [extracellular space] <=> Benzoate [cytosol] | several | - | none (spontaneous) | -
CO2 transporter via diffusion | CO2 [extracellular space] <=> CO2 [cytosol] | several | - | none (spontaneous) | -
Glyceraldehyde facilitated diffusion | D-Glyceraldehyde [extracellular space] <=> D-Glyceraldehyde [cytosol] | several | - | AWM71_RS06865 [WP_060777255_1] | -
Glycolate transport via proton symport, reversible | Glycolate [extracellular space] + H+ [extracellular space] <=> Glycolate [cytosol] + H+ [cytosol] | several | - | - | -
Glycerol transport via channel | Glycerol [cytosol] <=> Glycerol [extracellular space] | several | - | AWM71_RS06865 [WP_060777255_1] | -
Glycine reversible transport via proton symport | Glycine [extracellular space] + H+ [extracellular space] <=> Glycine [cytosol] + H+ [cytosol] | several | - | AWM71_RS03010 [WP_060776599_1] | -
Guanine transport | Guanine [extracellular space] <=> Guanine [cytosol] | several | - | - | -
H2O transport via diffusion | H2O [extracellular space] <=> H2O [cytosol] | several | - | none (spontaneous) | -
H2St | Hydrogen sulfide [extracellular space] <=> Hydrogen sulfide [cytosol] | several | - | none (spontaneous) | -
L-idonate transport via proton symport, reversible | H+ [extracellular space] + L-Idonate [extracellular space] <=> H+ [cytosol] + L-Idonate [cytosol] | several | 3.6.3 | AWM71_RS04985 [WP_060776917_1] | -
Potassium reversible transport  via proton symport | H+ [extracellular space] + Potassium [extracellular space] => H+ [cytosol] + Potassium [cytosol] | several | - | AWM71_RS02335 [WP_060776486_1] | -
LYStiDF | L-Lysine [extracellular space] <=> L-Lysine [cytosol] | several | - | - | -
Sodium proton antiporter  HNA is 11 | Sodium [cytosol] + H+ [extracellular space] => H+ [cytosol] + Sodium [extracellular space] | several | - | nhaC [WP_060776600_1] | -
Ammonia reversible transport | Ammonium [extracellular space] <=> Ammonium [cytosol] | several | - | none (spontaneous) | -
NMN permease | NMN [extracellular space] => NMN [cytosol] | several | - | pnuC [WP_060777360_1] | -
O2 transport  diffusion | O2 [extracellular space] <=> O2 [cytosol] | several | - | none (spontaneous) | -
Pantothenate reversible transport via proton symport | H+ [extracellular space] + (R)-Pantothenate [extracellular space] <=> H+ [cytosol] + (R)-Pantothenate [cytosol] | several | - | - | -
Putrescine/ornithine antiporter | Ornithine [cytosol] + Putrescine [extracellular space] <=> Putrescine [cytosol] + Ornithine [extracellular space] | several | - | - | -
Spermidine transport out via proton antiport | Spermidine [cytosol] + H+ [extracellular space] => H+ [cytosol] + Spermidine [extracellular space] | several | - | - | -
Thiamine transport in via proton symport | H+ [extracellular space] + Thiamin [extracellular space] => H+ [cytosol] + Thiamin [cytosol] | several | - | - | -
Urea transport via facilitate diffusion | Urea [extracellular space] <=> Urea [cytosol] | several | - | AWM71_RS06865 [WP_060777255_1] | -
Uridine transport in via proton symport | H+ [extracellular space] + Uridine [extracellular space] => H+ [cytosol] + Uridine [cytosol] | several | - | - | -
Xanthosine transport in via proton symport | H+ [extracellular space] + Xanthosine [extracellular space] <=> H+ [cytosol] + Xanthosine [cytosol] | several | - | - | -
Alpha ketoglutaratemalate transporter | 2-Oxoglutarate [cytosol] + L-Malate [extracellular space] <=> L-Malate [cytosol] + 2-Oxoglutarate [extracellular space] | several | - | AWM71_RS02995 [WP_060776596_1] | -
2 oxoglutarate reversible transport via symport | 2-Oxoglutarate [extracellular space] + H+ [extracellular space] <=> 2-Oxoglutarate [cytosol] + H+ [cytosol] | several | - | AWM71_RS02995 [WP_060776596_1] | -
Citrate transport via succinate antiport | Succinate [cytosol] + Citrate [extracellular space] => Citrate [cytosol] + Succinate [extracellular space] | several | - | AWM71_RS00065 [WP_082632685_1] | -
Succinate transport via proton symport | H+ [extracellular space] + Succinate [extracellular space] <=> H+ [cytosol] + Succinate [cytosol] | several | - | AWM71_RS02995 [WP_060776596_1] | -